# Amino sugar and nucleotide sugar metabolism - Rhodopseudomonas sp. P1
KEGG pathway rhoe00520
Organism: Rhodopseudomonas sp. P1 (Prokaryotes > Bacteria > Alphaproteobacteria > Rhodopseudomonas)
The steps and any description are KEGG's general ones. This genome's genes are matched to them by orthology.
Only part of this genome's gene assignments is listed here.
Class: Metabolism > Glycan biosynthesis and metabolism

UDP-MurNAc biosynthesis, Fru-6P => UDP-MurNAc (module M00995, complete in this genome)
Step 1: D-Fructose 6-phosphate => D-Glucosamine 6-phosphate. L-Glutamine + D-Fructose 6-phosphate <=> L-Glutamate + D-Glucosamine 6-phosphate (R00768, EC 2.6.1.16). Catalysed by glutamine---fructose-6-phosphate transaminase (isomerizing): glmS (LRC39_13360).
Step 2: D-Glucosamine 6-phosphate <=> alpha-D-Glucosamine 1-phosphate. Reaction R02060.
Step 3: alpha-D-Glucosamine 1-phosphate => N-Acetyl-alpha-D-glucosamine 1-phosphate. Acetyl-CoA + alpha-D-Glucosamine 1-phosphate <=> CoA + N-Acetyl-alpha-D-glucosamine 1-phosphate (R05332, EC 2.3.1.157). Catalysed by bifunctional UDP-N-acetylglucosamine pyrophosphorylase / glucosamine-1-phosphate N-acetyltransferase: glmU (LRC39_13355).
Step 4: N-Acetyl-alpha-D-glucosamine 1-phosphate => UDP-N-acetyl-alpha-D-glucosamine. UTP + N-Acetyl-alpha-D-glucosamine 1-phosphate <=> Diphosphate + UDP-N-acetyl-alpha-D-glucosamine (R00416, EC 2.7.7.23). Catalysed by bifunctional UDP-N-acetylglucosamine pyrophosphorylase / glucosamine-1-phosphate N-acetyltransferase: glmU.
Step 5: UDP-N-acetyl-alpha-D-glucosamine => UDP-N-acetyl-3-(1-carboxyvinyl)-D-glucosamine. Phosphoenolpyruvate + UDP-N-acetyl-alpha-D-glucosamine <=> UDP-N-acetyl-3-(1-carboxyvinyl)-D-glucosamine + Orthophosphate (R00660, EC 2.5.1.7). Catalysed by UDP-N-acetylglucosamine 1-carboxyvinyltransferase: murA (LRC39_22990).
Step 6: UDP-N-acetyl-3-(1-carboxyvinyl)-D-glucosamine => UDP-N-acetylmuramate. UDP-N-acetylmuramate + NAD+ <=> UDP-N-acetyl-3-(1-carboxyvinyl)-D-glucosamine + NADH + H+ (R03191, EC 1.3.1.98). Catalysed by UDP-N-acetylmuramate dehydrogenase: murB (LRC39_18110). Alternatively: UDP-N-acetylmuramate + NADP+ <=> UDP-N-acetyl-3-(1-carboxyvinyl)-D-glucosamine + NADPH + H+ (R03192, EC 1.3.1.98). Catalysed by UDP-N-acetylmuramate dehydrogenase: murB.

UDP-Glc biosynthesis, Glc => UDP-Glc (module M00549, partly present)
Step 1: alpha-D-Glucose => alpha-D-Glucose 6-phosphate. Reaction R01786 or R02189.
Step 2: alpha-D-Glucose 6-phosphate <=> D-Glucose 1-phosphate. D-Glucose 1-phosphate <=> alpha-D-Glucose 6-phosphate (R00959, EC 5.4.2.2). Catalysed by phosphoglucomutase: pgm (LRC39_07380).
Step 3: D-Glucose 1-phosphate <=> UDP-glucose. UTP + D-Glucose 1-phosphate <=> Diphosphate + UDP-glucose (R00289, EC 2.7.7.9). Catalysed by UTP--glucose-1-phosphate uridylyltransferase: galU (LRC39_04685).

Further reactions
- N-Acetylmuramate => N-Acetylmuramic acid alpha-1-phosphate. N-Acetylmuramate + ATP <=> N-Acetylmuramic acid alpha-1-phosphate + ADP (R11024, EC 2.7.1.221). Catalysed by N-acetylmuramate 1-kinase: tsaE (LRC39_00420).
- UDP-glucose <=> UDP-alpha-D-galactose (R00291, EC 5.1.3.2). Catalysed by UDP-glucose 4-epimerase: galE (LRC39_20385), galE (LRC39_23205).
- N-Acetyl-D-glucosamine => N-Acetyl-alpha-D-glucosamine 1-phosphate. N-Acetyl-D-glucosamine + ATP <=> N-Acetyl-alpha-D-glucosamine 1-phosphate + ADP (R08968, EC 2.7.1.162, 2.7.1.-). Catalysed by N-acetylmuramate 1-kinase: tsaE.
- Chitobiose => N-Acetyl-D-glucosamine. Chitobiose + H2O <=> 2 N-Acetyl-D-glucosamine (R00022, EC 3.2.1.52). Catalysed by beta-N-acetylhexosaminidase: nagZ (LRC39_14350).
- alpha-D-Glucose 6-phosphate <=> beta-D-Fructose 6-phosphate (R02740, EC 5.3.1.9). Catalysed by transaldolase / glucose-6-phosphate isomerase: LRC39_18645.
- alpha-D-Glucose 6-phosphate <=> D-Fructose 6-phosphate (R13199, EC 5.3.1.9). Catalysed by transaldolase / glucose-6-phosphate isomerase: LRC39_18645.
- D-Glucose 1-phosphate <=> ADP-glucose. ATP + D-Glucose 1-phosphate <=> Diphosphate + ADP-glucose (R00948, EC 2.7.7.27). Catalysed by glucose-1-phosphate adenylyltransferase: glgC (LRC39_01940).
- D-Glucose 1-phosphate <=> CDP-glucose. CTP + D-Glucose 1-phosphate <=> Diphosphate + CDP-glucose (R00956, EC 2.7.7.33). Catalysed by glucose-1-phosphate cytidylyltransferase: rfbF (LRC39_20690).

Modules complete in this genome
- UDP-GlcNAc biosynthesis, prokaryotes, Fru-6P => UDP-GlcNAc (M00909)
- UDP-MurNAc biosynthesis, Fru-6P => UDP-MurNAc (M00995)
